metaCycRxns (SysBioChalmers/RAVEN): pelargonidin conjugates biosynthesis
Organism: an organism or community that the file does not name
6 reactions.

1. RXN-7998
   4-Coumaroyl-CoA + Pelargonidin 3-glucoside → CoA + pelargonidin 3-O-beta-D-(4-coumaroyl)glucoside

2. RXN-7997
   Caffeoyl-CoA + Pelargonidin 3-glucoside → CoA + pelargonidin 3-O-beta-D-caffeoylglucoside

3. malonyl-CoA:anthocyanidin-3-O-beta-D-glucoside (RXN-7834), EC 2.3.1.171
   Malonyl-CoA + Pelargonidin 3-glucoside + H+ → CoA + Pelargonidin 3-O-(6-O-malonyl-beta-D-glucoside)

4. rxn04617 (RXN-7830)
   Pelargonidin 3-glucoside + UDP-L-rhamnose → Pelargonidin 3-O-rutinoside + UDP

5. UDP-glucose:pelargonidin 3-O-rutinoside (RXN-7832), EC 2.4.1.116
   UDP-glucose + Pelargonidin 3-O-rutinoside → Pelargonidin 3-rutinoside-5-glucopyranoside + H+ + UDP

6. RXN-7828
   UDP-glucose + Pelargonidin 3-glucoside → pelargonidin-3,5-di-O-beta-D-glucoside + UDP